Glycolysis/gluconeogenesis in Acinetobacter junii NIPH 182
Subsystem of AGORA2 Acinetobacter junii NIPH 182, a genome-scale metabolic model of Acinetobacter junii NIPH 182, version 2.01. It holds 24 reactions and 33 genes.

- Ethanol + NAD+ ⇌ Acetaldehyde + H+ + NADH in the cytosol. alcohol dehydrogenase (ethanol) (EC 1.1.1.1, 1.1.1.71), encoded by (F949_RS02015 or mdh or F949_RS09365 or H2677_RS11875 or F949_RS10225 or F949_RS02360 or H2677_RS08690) or (F949_RS02015 or mdh or F949_RS09365 or F949_RS02360 or H2677_RS08690 or H2677_RS11875 or F949_RS10225).
- Acetaldehyde + H2O + NAD+ → Acetate + 2 H+ + NADH in the cytosol. Aldehyde Dehydrogenase (Acetaldehyde, NAD) (EC 1.2.1.3, 1.2.1.5), encoded by F949_RS07695 or F949_RS06995 or F949_RS09355 or F949_RS01765 or WP_004911212.1 or F949_RS07700.
- Acetate + ATP + CoA → Acetyl-CoA + AMP + Diphosphate in the cytosol. Acetyl Coenzyme A Synthetase (EC 6.2.1.1), encoded by F949_RS02925 or WP_004951352.1.
- S-Acetyldihydrolipoamide + CoA ⇌ Acetyl-CoA + dihydrolipoamide in the cytosol. pyruvate dehydrogenase (dihydrolipoamide) reversible (EC 2.3.1.12), encoded by F949_RS02830.
- dihydrolipoamide + NAD+ → H+ + lipoamide + NADH in the cytosol. pyruvate dehydrogenase (dihydrolipoamide dehydrogenase) (EC 1.8.1.4), encoded by F949_RS02130.
- D-Glyceraldehyde + H2O + NAD+ → D-glycerate + 2 H+ + NADH in the cytosol. aldehyde dehydrogenase D glyceraldehyde NAD, encoded by F949_RS07695 or F949_RS06995 or F949_RS09355 or F949_RS01765 or F949_RS07700 or WP_004911212.1.
- D-Glycerate 2-phosphate ⇌ H2O + Phosphoenolpyruvate in the cytosol. Enolase (EC 4.2.1.11), encoded by 1217665.3.1798_3.peg.
- ADP + H+ + Phosphoenolpyruvate → ATP + Pyruvate in the cytosol. Pyruvate Kinase (EC 2.7.1.40), no gene assigned.
- L-lactate + NAD+ ⇌ H+ + NADH + Pyruvate in the cytosol. L-Lactate Dehydrogenase (EC 1.1.1.27), no gene assigned.
- ATP + H2O + Pyruvate → AMP + 2 H+ + Phosphoenolpyruvate + phosphate in the cytosol. phosphoenolpyruvate synthase (EC 2.7.9.2), encoded by ppsA or F949_RS11195.
- D-Fructose 1,6-bisphosphate ⇌ Dihydroxyacetone phosphate + Glyceraldehyde 3-phosphate in the cytosol. Fructose-Bisphosphate Aldolase (EC 4.1.2.13), encoded by 1217665.3.1704_5.peg.
- Dihydroxyacetone phosphate ⇌ Glyceraldehyde 3-phosphate in the cytosol. Triose-Phosphate Isomerase (EC 5.3.1.1), encoded by 1217665.3.2929_45.peg.
- Glyceraldehyde 3-phosphate + NAD+ + phosphate ⇌ 3-Phospho-D-glyceroyl phosphate + H+ + NADH in the cytosol. Glyceraldehyde-3-Phosphate Dehydrogenase (EC 1.2.1.12, 1.2.1.59), encoded by 1217665.3.2216_11.peg.
- 3-Phospho-D-glyceroyl phosphate ⇌ 2,3-bisphosphonato-D-glycerate(5-) + H+ in the cytosol. Diphosphoglyceromutase (EC 5.4.2.4), encoded by F949_RS13930.
- Glyceraldehyde 3-phosphate + NADP+ + phosphate ⇌ 3-Phospho-D-glyceroyl phosphate + H+ + NADPH in the cytosol. D-Glyceraldehyde-3-phosphate:NADP+ oxidoreductase(phosphorylating) (EC 1.2.1.13, 1.2.1.59), encoded by 1217665.3.1265_15.peg.
- 3-Phospho-D-glycerate + ATP ⇌ 3-Phospho-D-glyceroyl phosphate + ADP in the cytosol. Phosphoglycerate Kinase (EC 2.7.2.3), encoded by 1217665.3.2109_30.peg.
- D-Fructose 1,6-bisphosphate + H2O → D-Fructose 6-phosphate + phosphate in the cytosol. Fructose-Bisphosphatase (EC 3.1.3.11), encoded by 1217665.3.1199_8.peg.
- beta-D-glucose 6-phosphate ⇌ D-Fructose 6-phosphate in the cytosol. beta-D-Glucose 6-phosphate ketol-isomerase (EC 5.3.1.9), encoded by F949_RS13945 or WP_035338820.1.
- D-Glucose 6-phosphate ⇌ D-Fructose 6-phosphate in the cytosol. Glucose-6-Phosphate Isomerase (EC 5.3.1.9), encoded by 1217665.3.2736_27.peg.
- GTP + Oxaloacetate → CO2 + GDP + Phosphoenolpyruvate in the cytosol. Phosphoenolpyruvate Carboxykinase (GTP) (EC 4.1.1.32), encoded by 1217665.3.2506_21.peg.
- ATP + D-Tagatose 6-phosphate → ADP + H+ + D-Tagatose 1,6-biphosphate in the cytosol. Phosphofructokinase (EC 2.7.1.11), encoded by WP_004952636.1.
- D-Glycerate 2-phosphate ⇌ 3-Phospho-D-glycerate in the cytosol. Phosphoglycerate Mutase (EC 5.4.2.1, 5.4.2.11, 5.4.2.12), encoded by 1217665.3.2839_34.peg.
- D-Glucose 1-phosphate ⇌ D-Glucose 6-phosphate in the cytosol. Phosphoglucomutase (EC 5.4.2.2, 5.4.2.5, 5.4.2.8), no gene assigned.
- D-Glucose 6-phosphate ⇌ beta-D-glucose 6-phosphate in the cytosol. alpha-D-Glucose 6-phosphate ketol-isomerase (EC 5.3.1.9), encoded by F949_RS13945 or WP_035338820.1.

Genes: F949_RS02925, WP_004951352.1, F949_RS02015, mdh, F949_RS09365, H2677_RS11875, F949_RS10225, F949_RS02360, H2677_RS08690, F949_RS07695, F949_RS06995, F949_RS09355, F949_RS01765, WP_004911212.1, F949_RS07700, F949_RS13930, 1217665.3.1798_3.peg, 1217665.3.1704_5.peg, 1217665.3.1199_8.peg, F949_RS13945, WP_035338820.1, 1217665.3.2216_11.peg, 1217665.3.1265_15.peg, F949_RS02830, F949_RS02130, 1217665.3.2506_21.peg, WP_004952636.1, 1217665.3.2736_27.peg, 1217665.3.2109_30.peg, 1217665.3.2839_34.peg, ppsA, F949_RS11195, 1217665.3.2929_45.peg